Reactions with no subsystem in an organism or community that the file does not name
Subsystem of bin48.mdl (vicru93/Community-scale-metabolic-modelling-in-AD), a genome-scale metabolic model of an organism or community that the file does not name. It holds 82 reactions and 145 genes.

1. FACOAL160(ISO), EC 6.2.1.3
   ATP + CoA + fa6 => PPi + AMP + fa6coa  (cytosol)
   Genes: bin48.fa_assembly.RAST.CDS.713_mRNA and bin48.fa_assembly.RAST.CDS.573_mRNA and bin48.fa_assembly.RAST.CDS.713 and bin48.fa_assembly.RAST.CDS.572_mRNA and bin48.fa_assembly.RAST.CDS.413 and bin48.fa_assembly.RAST.CDS.413_mRNA and bin48.fa_assembly.RAST.CDS.573 and bin48.fa_assembly.RAST.CDS.572 and bin48.fa_assembly.RAST.CDS.805 and bin48.fa_assembly.RAST.CDS.805_mRNA
   MetaNetX MNXR134818

2. isohexadecanoyl-phosphatidate cytidylyltransferase, EC 2.7.7.41
   CTP + 1,2-diisohexadecanoyl-sn-glycerol 3-phosphate => PPi + H+ + CDP-1,2-diisohexadecanoylglycerol  (cytosol)
   Genes: bin48.fa_assembly.RAST.CDS.336_mRNA and bin48.fa_assembly.RAST.CDS.336
   MetaNetX MNXR136221

3. isohexadecanoyl-CDPdiacylglycerol-serine O-phosphatidyltransferase, EC 2.7.8.8
   L-Serine + CDP-1,2-diisohexadecanoylglycerol => CMP + 2 H+ + Diisohexadecanoylphosphatidylserine  (cytosol)
   Genes: bin48.fa_assembly.RAST.CDS.193_mRNA and bin48.fa_assembly.RAST.CDS.193
   MetaNetX MNXR136227

4. isohexadecanoyl-phosphatidylserine decarboxylase, EC 4.1.1.65
   2 H+ + Diisohexadecanoylphosphatidylserine => CO2 + Diisohexadecanoylphosphatidylethanolamine  (cytosol)
   Genes: bin48.fa_assembly.RAST.CDS.335_mRNA and bin48.fa_assembly.RAST.CDS.335
   MetaNetX MNXR136233

5. 13-methyl-3-oxo-tetra-decanoyl-ACP:NADP+ oxidoreductase, EC 1.1.1.0
   NADPH + H+ + 13-methyl-3-oxo-tetra-decanoyl-ACP <=> NADP + 13-methyl-3-hydroxy-tetra-decanoyl-ACP  (cytosol)
   Genes: bin48.fa_assembly.RAST.CDS.128_mRNA and bin48.fa_assembly.RAST.CDS.128
   MetaNetX MNXR134898

6. 8-methyl-3-oxo-nonanoyl-ACP:NADP+ oxidoreductase, EC 1.1.1.0
   NADPH + H+ + 8-methyl-3-oxo-nonanoyl-ACP <=> NADP + 8-methyl-3-hydroxy-nonanoyl-ACP  (cytosol)
   Genes: bin48.fa_assembly.RAST.CDS.128_mRNA and bin48.fa_assembly.RAST.CDS.128
   MetaNetX MNXR134915

7. FACOAL150(anteiso), EC 6.2.1.3
   ATP + CoA + fa4 => PPi + AMP + fa4coa  (cytosol)
   Genes: bin48.fa_assembly.RAST.CDS.713_mRNA and bin48.fa_assembly.RAST.CDS.573_mRNA and bin48.fa_assembly.RAST.CDS.713 and bin48.fa_assembly.RAST.CDS.572_mRNA and bin48.fa_assembly.RAST.CDS.413 and bin48.fa_assembly.RAST.CDS.413_mRNA and bin48.fa_assembly.RAST.CDS.573 and bin48.fa_assembly.RAST.CDS.572 and bin48.fa_assembly.RAST.CDS.805 and bin48.fa_assembly.RAST.CDS.805_mRNA
   MetaNetX MNXR134816

8. isotetradecanoyl-phosphatidate cytidylyltransferase, EC 2.7.7.41
   CTP + 1,2-diisotetradecanoyl-sn-glycerol 3-phosphate => PPi + H+ + CDP-1,2-diisotetradecanoylglycerol  (cytosol)
   Genes: bin48.fa_assembly.RAST.CDS.336_mRNA and bin48.fa_assembly.RAST.CDS.336
   MetaNetX MNXR136218

9. isotetradecanoyl-CDPdiacylglycerol-serine O-phosphatidyltransferase, EC 2.7.8.8
   L-Serine + CDP-1,2-diisotetradecanoylglycerol => CMP + 2 H+ + Diisotetradecanoylphosphatidylserine  (cytosol)
   Genes: bin48.fa_assembly.RAST.CDS.193_mRNA and bin48.fa_assembly.RAST.CDS.193
   MetaNetX MNXR136224

10. isotetradecanoyl-phosphatidylserine decarboxylase, EC 4.1.1.65
   2 H+ + Diisotetradecanoylphosphatidylserine => CO2 + Diisotetradecanoylphosphatidylethanolamine  (cytosol)
   Genes: bin48.fa_assembly.RAST.CDS.335_mRNA and bin48.fa_assembly.RAST.CDS.335
   MetaNetX MNXR136230

11. 4-methyl-3-oxo-pentanoyl-ACP:NADP+ oxidoreductase, EC 1.1.1.0
   NADPH + H+ + 4-methyl-3-oxo-pentanoyl-ACP <=> NADP + 4-methyl-3-hydroxy-pentanoyl-ACP  (cytosol)
   Genes: bin48.fa_assembly.RAST.CDS.128_mRNA and bin48.fa_assembly.RAST.CDS.128
   MetaNetX MNXR134907

12. 10-methyl-3-oxo-undecanoyl-ACP:NADP+ oxidoreductase, EC 1.1.1.0
   NADPH + H+ + 10-methyl-3-oxo-undecanoyl-ACP <=> NADP + 10-methyl-3-hydroxy-undecanoyl-ACP  (cytosol)
   Genes: bin48.fa_assembly.RAST.CDS.128_mRNA and bin48.fa_assembly.RAST.CDS.128
   MetaNetX MNXR134919

13. 5-methyl-3-oxo-hexanoyl-ACP:NADP+ oxidoreductase, EC 1.1.1.0
   NADPH + H+ + 5-methyl-3-oxo-hexanoyl-ACP <=> NADP + 5-methyl-3-hydroxy-hexanoyl-ACP  (cytosol)
   Genes: bin48.fa_assembly.RAST.CDS.128_mRNA and bin48.fa_assembly.RAST.CDS.128
   MetaNetX MNXR134882

14. 5-methyl-3-hydroxy-hexanoyl-ACP hydro-lyase, EC 4.2.1.0
   5-methyl-3-hydroxy-hexanoyl-ACP <=> H2O + 5-methyl-trans-hex-2-enoyl-ACP  (cytosol)
   Genes: bin48.fa_assembly.RAST.CDS.543
   MetaNetX MNXR134883

15. Acetyl-CoA:carbon-dioxide ligase (ADP-forming), EC 6.4.1.2
   Acetyl-CoA + Carboxybiotin-carboxyl-carrier protein => Malonyl-CoA + Holo-[carboxylase]  (cytosol)
   Genes: bin48.fa_assembly.RAST.CDS.485
   Rhea 54731; KEGG R04386; MetaNetX MNXR95220

16. 7-methyl-3-oxo-octanoyl-ACP:NADP+ oxidoreductase, EC 1.1.1.0
   NADPH + H+ + 7-methyl-3-oxo-octanoyl-ACP <=> NADP + 7-methyl-3-hydroxy-octanoyl-ACP  (cytosol)
   Genes: bin48.fa_assembly.RAST.CDS.128_mRNA and bin48.fa_assembly.RAST.CDS.128
   MetaNetX MNXR134886

17. 7-methyl-3-hydroxy-octanoyl-ACP hydro-lyase, EC 4.2.1.0
   7-methyl-3-hydroxy-octanoyl-ACP <=> H2O + 7-methyl-trans-oct-2-enoyl-ACP  (cytosol)
   Genes: bin48.fa_assembly.RAST.CDS.543
   MetaNetX MNXR134887

18. FACOAL170(anteiso), EC 6.2.1.3
   ATP + CoA + fa12 => PPi + AMP + fa12coa  (cytosol)
   Genes: bin48.fa_assembly.RAST.CDS.713_mRNA and bin48.fa_assembly.RAST.CDS.573_mRNA and bin48.fa_assembly.RAST.CDS.713 and bin48.fa_assembly.RAST.CDS.572_mRNA and bin48.fa_assembly.RAST.CDS.413 and bin48.fa_assembly.RAST.CDS.413_mRNA and bin48.fa_assembly.RAST.CDS.573 and bin48.fa_assembly.RAST.CDS.572 and bin48.fa_assembly.RAST.CDS.805 and bin48.fa_assembly.RAST.CDS.805_mRNA
   MetaNetX MNXR134819

19. 14-methyl-3-oxo-pentadecanoyl-ACP:NADP+ oxidoreductase, EC 1.1.1.0
   NADPH + H+ + 14-methyl-3-oxo-pentadecanoyl-ACP <=> NADP + 14-methyl-3-hydroxy-pentadecanoyl-ACP  (cytosol)
   Genes: bin48.fa_assembly.RAST.CDS.128_mRNA and bin48.fa_assembly.RAST.CDS.128
   MetaNetX MNXR134927

20. dTDP-6-deoxy-L-mannose:NADP+ 4-oxidoreductase, EC 1.1.1.133
   NADP + GDP-L-rhamnose <=> NADPH + H+ + GDP-4-oxo-L-rhamnose  (cytosol)
   Genes: bin48.fa_assembly.RAST.CDS.351_mRNA and bin48.fa_assembly.RAST.CDS.351
   MetaNetX MNXR134473

21. 6-methyl-3-oxo-octanoyl-ACP:NADP+ oxidoreductase, EC 1.1.1.0
   NADPH + H+ + 6-methyl-3-oxo-octanoyl-ACP <=> NADP + 6-methyl-3-hydroxy-octanoyl-ACP  (cytosol)
   Genes: bin48.fa_assembly.RAST.CDS.128_mRNA and bin48.fa_assembly.RAST.CDS.128
   MetaNetX MNXR134861

22. anteisopentadecanoyl-phosphatidate cytidylyltransferase, EC 2.7.7.41
   CTP + 1,2-dianteisopentadecanoyl-sn-glycerol 3-phosphate => PPi + H+ + CDP-1,2-dianteisopentadecanoylglycerol  (cytosol)
   Genes: bin48.fa_assembly.RAST.CDS.336_mRNA and bin48.fa_assembly.RAST.CDS.336
   MetaNetX MNXR136220

23. anteisopentadecanoyl-CDPdiacylglycerol-serine O-phosphatidyltransferase, EC 2.7.8.8
   L-Serine + CDP-1,2-dianteisopentadecanoylglycerol => CMP + 2 H+ + Dianteisopentadecanoylphosphatidylserine  (cytosol)
   Genes: bin48.fa_assembly.RAST.CDS.193_mRNA and bin48.fa_assembly.RAST.CDS.193
   MetaNetX MNXR136226

24. anteisopentadecanoyl-phosphatidylserine decarboxylase, EC 4.1.1.65
   2 H+ + Dianteisopentadecanoylphosphatidylserine => CO2 + Dianteisopentadecanoylphosphatidylethanolamine  (cytosol)
   Genes: bin48.fa_assembly.RAST.CDS.335_mRNA and bin48.fa_assembly.RAST.CDS.335
   MetaNetX MNXR136232

25. 12-methyl-3-oxo-tetra-decanoyl-ACP:NADP+ oxidoreductase, EC 1.1.1.0
   NADPH + H+ + 12-methyl-3-oxo-tetra-decanoyl-ACP <=> NADP + 12-methyl-3-hydroxy-tetra-decanoyl-ACP  (cytosol)
   Genes: bin48.fa_assembly.RAST.CDS.128_mRNA and bin48.fa_assembly.RAST.CDS.128
   MetaNetX MNXR134873

26. 14-methyl-3-oxo-hexa-decanoyl-ACP:NADP+ oxidoreductase, EC 1.1.1.0
   NADPH + H+ + 14-methyl-3-oxo-hexa-decanoyl-ACP <=> NADP + 14-methyl-3-hydroxy-hexa-decanoyl-ACP  (cytosol)
   Genes: bin48.fa_assembly.RAST.CDS.128_mRNA and bin48.fa_assembly.RAST.CDS.128
   MetaNetX MNXR134877

27. 14-methyl-3-hydroxy-hexa-decanoyl-ACP hydro-lyase, EC 4.2.1.0
   14-methyl-3-hydroxy-hexa-decanoyl-ACP <=> H2O + 14-methyl-trans-hexa-dec-2-enoyl-ACP  (cytosol)
   Genes: bin48.fa_assembly.RAST.CDS.543
   MetaNetX MNXR134878

28. 11-methyl-3-oxo-dodecanoyl-ACP:NADP+ oxidoreductase, EC 1.1.1.0
   NADPH + H+ + 11-methyl-3-oxo-dodecanoyl-ACP <=> NADP + 11-methyl-3-hydroxy-dodecanoyl-ACP  (cytosol)
   Genes: bin48.fa_assembly.RAST.CDS.128_mRNA and bin48.fa_assembly.RAST.CDS.128
   MetaNetX MNXR134894

29. 11-methyl-3-hydroxy-dodecanoyl-ACP hydro-lyase, EC 4.2.1.0
   11-methyl-3-hydroxy-dodecanoyl-ACP <=> H2O + 11-methyl-trans-dodec-2-enoyl-ACP  (cytosol)
   Genes: bin48.fa_assembly.RAST.CDS.543
   MetaNetX MNXR134895

30. 15-methyl-3-oxo-hexa-decanoyl-ACP:NADP+ oxidoreductase, EC 1.1.1.0
   NADPH + H+ + 15-methyl-3-oxo-hexa-decanoyl-ACP <=> NADP + 15-methyl-3-hydroxy-hexa-decanoyl-ACP  (cytosol)
   Genes: bin48.fa_assembly.RAST.CDS.128_mRNA and bin48.fa_assembly.RAST.CDS.128
   MetaNetX MNXR134902

31. 15-methyl-3-hydroxy-hexa-decanoyl-ACP hydro-lyase, EC 4.2.1.0
   15-methyl-3-hydroxy-hexa-decanoyl-ACP <=> H2O + 15-methyl-trans-hexa-dec-2-enoyl-ACP  (cytosol)
   Genes: bin48.fa_assembly.RAST.CDS.543
   MetaNetX MNXR134903

32. anteisoheptadecanoyl-phosphatidate cytidylyltransferase, EC 2.7.7.41
   CTP + 1,2-dianteisoheptadecanoyl-sn-glycerol 3-phosphate => PPi + H+ + CDP-1,2-dianteisoheptadecanoylglycerol  (cytosol)
   Genes: bin48.fa_assembly.RAST.CDS.336_mRNA and bin48.fa_assembly.RAST.CDS.336
   MetaNetX MNXR136217

33. anteisoheptadecanoyl-CDPdiacylglycerol-serine O-phosphatidyltransferase, EC 2.7.8.8
   L-Serine + CDP-1,2-dianteisoheptadecanoylglycerol => CMP + 2 H+ + Dianteisoheptadecanoylphosphatidylserine  (cytosol)
   Genes: bin48.fa_assembly.RAST.CDS.193_mRNA and bin48.fa_assembly.RAST.CDS.193
   MetaNetX MNXR136223

34. anteisoheptadecanoyl-phosphatidylserine decarboxylase, EC 4.1.1.65
   2 H+ + Dianteisoheptadecanoylphosphatidylserine => CO2 + Dianteisoheptadecanoylphosphatidylethanolamine  (cytosol)
   Genes: bin48.fa_assembly.RAST.CDS.335_mRNA and bin48.fa_assembly.RAST.CDS.335
   MetaNetX MNXR136229

35. 3-Oxooctodecanoyl-ACP:malonyl-[acyl-carrier-protein] C-acyltransferase (decarboxylating), EC 2.3.1.0
   hexadecanoyl-acp + Malonyl-acyl-carrierprotein- => CO2 + ACP + 3-Oxooctodecanoyl-ACP  (cytosol)
   Genes: bin48.fa_assembly.RAST.CDS.737_mRNA and bin48.fa_assembly.RAST.CDS.737
   MetaNetX MNXR134955

36. GramNegativeBiomass
   0.0121667 DNA + 0.544167 Protein + 0.191167 mRNA + 0.00160004 CoA + 0.00160004 ACP + 0.00160004 NAD + 0.00160004 NADP + 0.00160004 K+ + 0.00160004 Mg + 0.00160004 fe3 + 0.00160004 Ca2+ + 0.00160004 Cl- + 0.00160004 Co2+ + 0.00160004 Cu2+ + 0.00160004 FAD + 0.00160004 Fe2+ + 0.00160004 Mn2+ + 0.00160004 Sulfate + 0.00160004 Zn2+ + 0.00160004 Pyridoxal phosphate + 0.00160004 Riboflavin + 0.00160004 S-Adenosyl-L-methionine + 0.00160004 10-Formyltetrahydrofolate + 0.00160004 Tetrahydrofolate + 0.00160004 5-Methyltetrahydrofolate + 0.00160004 GSH + 0.00160004 Heme + 0.00160004 Siroheme + 0.00160004 Spermidine + 0.00160004 Putrescine + 0.00160004 TPP + 0.00160004 Ubiquinone-8 + 0.00160004 2-Demethylmenaquinone 8 + 0.00160004 Menaquinone 8 + 0.00160004 Calomide + 0.0248035 Stearoylcardiolipin (B. subtilis) + 0.0248035 Phosphatidylglycerol dioctadecanoyl + 0.0248035 phosphatidylethanolamine dioctadecanoyl + 0.0320793 Lauroyl-KDO2-lipid IV(A) + 0.0320793 Bactoprenyl diphosphate + 0.0320793 Peptidoglycan polymer (n subunits) + 40 ATP + 40 H2O => 0.00160004 apo-ACP + 39.9984 Phosphate + 0.00160004 Dimethylbenzimidazole + 0.00160004 Cobinamide + 0.0320793 Peptidoglycan polymer (n-1 subunits) + 40 ADP + 40 H+ + Biomass  (cytosol)

37. Peptidoglycan subunit synthesis
   Undecaprenyl-diphospho-N-acetylmuramoyl--N-acetylglucosamine-L-ala-D-glu-meso-2-6-diaminopimeloyl-D-ala-D-ala + Peptidoglycan polymer (n-1 subunits) <=> Bactoprenyl diphosphate + Peptidoglycan polymer (n subunits)  (cytosol)
   Genes: bin48.fa_assembly.RAST.CDS.888
   MetaNetX MNXR136199

38. 3-Hydroxyoctodecanoyl-ACP:NADP+ oxidoreductase, EC 1.1.1.0
   NADPH + H+ + 3-Oxooctodecanoyl-ACP <=> NADP + 3-Hydroxyoctodecanoyl-ACP  (cytosol)
   Genes: bin48.fa_assembly.RAST.CDS.128_mRNA and bin48.fa_assembly.RAST.CDS.128
   MetaNetX MNXR134956

39. trans-Octodec-2-enoyl-ACP hydro-lyase, EC 4.2.1.0
   3-Hydroxyoctodecanoyl-ACP <=> H2O + trans-Octodec-2-enoyl-ACP  (cytosol)
   Genes: bin48.fa_assembly.RAST.CDS.543
   MetaNetX MNXR134957

40. 9-methyl-3-oxo-decanoyl-ACP:NADP+ oxidoreductase, EC 1.1.1.0
   NADPH + H+ + 9-methyl-3-oxo-decanoyl-ACP <=> NADP + 9-methyl-3-hydroxy-decanoyl-ACP  (cytosol)
   Genes: bin48.fa_assembly.RAST.CDS.128_mRNA and bin48.fa_assembly.RAST.CDS.128
   MetaNetX MNXR134890

41. FACOAL140(ISO), EC 6.2.1.3
   ATP + CoA + fa1 => PPi + AMP + fa1coa  (cytosol)
   Genes: bin48.fa_assembly.RAST.CDS.713_mRNA and bin48.fa_assembly.RAST.CDS.573_mRNA and bin48.fa_assembly.RAST.CDS.713 and bin48.fa_assembly.RAST.CDS.572_mRNA and bin48.fa_assembly.RAST.CDS.413 and bin48.fa_assembly.RAST.CDS.413_mRNA and bin48.fa_assembly.RAST.CDS.573 and bin48.fa_assembly.RAST.CDS.572 and bin48.fa_assembly.RAST.CDS.805 and bin48.fa_assembly.RAST.CDS.805_mRNA
   MetaNetX MNXR134815

42. beta-glucosidase (methyl-alpha-D-glucoside), EC 3.2.1.21
   H2O + alpha-Methyl-D-glucoside <=> D-Glucose + Methanol  (cytosol)
   Genes: bin48.fa_assembly.RAST.CDS.833 and bin48.fa_assembly.RAST.CDS.528_mRNA and bin48.fa_assembly.RAST.CDS.426_mRNA and bin48.fa_assembly.RAST.CDS.426 and bin48.fa_assembly.RAST.CDS.833_mRNA and bin48.fa_assembly.RAST.CDS.215 and bin48.fa_assembly.RAST.CDS.215_mRNA and bin48.fa_assembly.RAST.CDS.528
   MetaNetX MNXR96247

43. beta-glucosidase, EC 3.2.1.21
   H2O + beta-Methylglucoside <=> D-Glucose + Methanol  (cytosol)
   Genes: bin48.fa_assembly.RAST.CDS.833 and bin48.fa_assembly.RAST.CDS.528_mRNA and bin48.fa_assembly.RAST.CDS.426_mRNA and bin48.fa_assembly.RAST.CDS.426 and bin48.fa_assembly.RAST.CDS.833_mRNA and bin48.fa_assembly.RAST.CDS.215 and bin48.fa_assembly.RAST.CDS.215_mRNA and bin48.fa_assembly.RAST.CDS.528
   MetaNetX MNXR96248

44. FACOAL170(ISO), EC 6.2.1.3
   ATP + CoA + fa11 => PPi + AMP + fa11coa  (cytosol)
   Genes: bin48.fa_assembly.RAST.CDS.713_mRNA and bin48.fa_assembly.RAST.CDS.573_mRNA and bin48.fa_assembly.RAST.CDS.713 and bin48.fa_assembly.RAST.CDS.572_mRNA and bin48.fa_assembly.RAST.CDS.413 and bin48.fa_assembly.RAST.CDS.413_mRNA and bin48.fa_assembly.RAST.CDS.573 and bin48.fa_assembly.RAST.CDS.572 and bin48.fa_assembly.RAST.CDS.805 and bin48.fa_assembly.RAST.CDS.805_mRNA
   MetaNetX MNXR134820

45. FACOAL150(ISO), EC 6.2.1.3
   ATP + CoA + fa3 => PPi + AMP + fa3coa  (cytosol)
   Genes: bin48.fa_assembly.RAST.CDS.713_mRNA and bin48.fa_assembly.RAST.CDS.573_mRNA and bin48.fa_assembly.RAST.CDS.713 and bin48.fa_assembly.RAST.CDS.572_mRNA and bin48.fa_assembly.RAST.CDS.413 and bin48.fa_assembly.RAST.CDS.413_mRNA and bin48.fa_assembly.RAST.CDS.573 and bin48.fa_assembly.RAST.CDS.572 and bin48.fa_assembly.RAST.CDS.805 and bin48.fa_assembly.RAST.CDS.805_mRNA
   MetaNetX MNXR134817

46. isopentadecanoyl-phosphatidate cytidylyltransferase, EC 2.7.7.41
   CTP + 1,2-diisopentadecanoyl-sn-glycerol 3-phosphate => PPi + H+ + CDP-1,2-diisopentadecanoylglycerol  (cytosol)
   Genes: bin48.fa_assembly.RAST.CDS.336_mRNA and bin48.fa_assembly.RAST.CDS.336
   MetaNetX MNXR136219

47. isopentadecanoyl-CDPdiacylglycerol-serine O-phosphatidyltransferase, EC 2.7.8.8
   L-Serine + CDP-1,2-diisopentadecanoylglycerol => CMP + 2 H+ + Diisopentadecanoylphosphatidylserine  (cytosol)
   Genes: bin48.fa_assembly.RAST.CDS.193_mRNA and bin48.fa_assembly.RAST.CDS.193
   MetaNetX MNXR136225

48. isopentadecanoyl-phosphatidylserine decarboxylase, EC 4.1.1.65
   2 H+ + Diisopentadecanoylphosphatidylserine => CO2 + Diisopentadecanoylphosphatidylethanolamine  (cytosol)
   Genes: bin48.fa_assembly.RAST.CDS.335_mRNA and bin48.fa_assembly.RAST.CDS.335
   MetaNetX MNXR136231

49. 3-(indol-3-yl)pyruvate:ferredoxin oxidoreductase (decarboxylating,CoA-indole-acetylating), EC 1.2.7.8
   CoA + Indolepyruvate + Oxidizedferredoxin <=> CO2 + S-2-(Indol-3-yl)acetyl-CoA + Reducedferredoxin  (cytosol)
   Genes: bin48.fa_assembly.RAST.CDS.1085 and bin48.fa_assembly.RAST.CDS.1077_mRNA and bin48.fa_assembly.RAST.CDS.1085_mRNA and bin48.fa_assembly.RAST.CDS.1076 and bin48.fa_assembly.RAST.CDS.1076_mRNA and bin48.fa_assembly.RAST.CDS.1077
   KEGG R07161; MetaNetX MNXR110860

50. 6-methyl-3-oxo-heptanoyl-ACP:NADP+ oxidoreductase, EC 1.1.1.0
   NADPH + H+ + 6-methyl-3-oxo-heptanoyl-ACP <=> NADP + 6-methyl-3-hydroxy-heptanoyl-ACP  (cytosol)
   Genes: bin48.fa_assembly.RAST.CDS.128_mRNA and bin48.fa_assembly.RAST.CDS.128
   MetaNetX MNXR134911

51. 1,4-alpha-glucan-branching enzyme
   Phosphate + Glycogen <=> Glucose-1-phosphate + glycogen(n-1)  (cytosol)
   Genes: bin48.fa_assembly.RAST.CDS.144 and bin48.fa_assembly.RAST.CDS.144_mRNA and bin48.fa_assembly.RAST.CDS.320 and bin48.fa_assembly.RAST.CDS.320_mRNA and bin48.fa_assembly.RAST.CDS.321_mRNA and bin48.fa_assembly.RAST.CDS.321
   MetaNetX MNXR135018

52. mRNA synthesis
   0.524496 ATP + 0.644609 GTP + 0.400378 CTP + 0.432409 UTP => mRNA + 2.00189 PPi  (cytosol)
   Genes: bin48.fa_assembly.RAST.CDS.738_mRNA and bin48.fa_assembly.RAST.CDS.513_mRNA and bin48.fa_assembly.RAST.CDS.513 and bin48.fa_assembly.RAST.CDS.583_mRNA and bin48.fa_assembly.RAST.CDS.345_mRNA and bin48.fa_assembly.RAST.CDS.738 and bin48.fa_assembly.RAST.CDS.514_mRNA and bin48.fa_assembly.RAST.CDS.953_mRNA and bin48.fa_assembly.RAST.CDS.583 and bin48.fa_assembly.RAST.CDS.514 and bin48.fa_assembly.RAST.CDS.345 and bin48.fa_assembly.RAST.CDS.953
   MetaNetX MNXR134851

53. 8-methyl-3-oxo-decanoyl-ACP:NADP+ oxidoreductase, EC 1.1.1.0
   NADPH + H+ + 8-methyl-3-oxo-decanoyl-ACP <=> NADP + 8-methyl-3-hydroxy-decanoyl-ACP  (cytosol)
   Genes: bin48.fa_assembly.RAST.CDS.128_mRNA and bin48.fa_assembly.RAST.CDS.128
   MetaNetX MNXR134865

54. 4-methyl-3-oxo-hexanoyl-ACP:NADP+ oxidoreductase, EC 1.1.1.0
   NADPH + H+ + 4-methyl-3-oxo-hexanoyl-ACP <=> NADP + 4-methyl-3-hydroxy-hexanoyl-ACP  (cytosol)
   Genes: bin48.fa_assembly.RAST.CDS.128_mRNA and bin48.fa_assembly.RAST.CDS.128
   MetaNetX MNXR134857

55. 4-methyl-3-hydroxy-hexanoyl-ACP hydro-lyase, EC 4.2.1.0
   4-methyl-3-hydroxy-hexanoyl-ACP <=> H2O + 4-methyl-trans-hex-2-enoyl-ACP  (cytosol)
   Genes: bin48.fa_assembly.RAST.CDS.543
   MetaNetX MNXR134858

56. protein-dithiol:NADP+ oxidoreductase, EC 1.8.1.8
   NADP + Protein dithiol <=> NADPH + H+ + Protein disulfide  (cytosol)
   Genes: bin48.fa_assembly.RAST.CDS.1108_mRNA and bin48.fa_assembly.RAST.CDS.760_mRNA and bin48.fa_assembly.RAST.CDS.1108 and bin48.fa_assembly.RAST.CDS.760
   Rhea 18756; KEGG R03914; MetaNetX MNXR108523

57. isoheptadecanoyl-phosphatidate cytidylyltransferase, EC 2.7.7.41
   CTP + 1,2-diisoheptadecanoyl-sn-glycerol 3-phosphate => PPi + H+ + CDP-1,2-diisoheptadecanoylglycerol  (cytosol)
   Genes: bin48.fa_assembly.RAST.CDS.336_mRNA and bin48.fa_assembly.RAST.CDS.336
   MetaNetX MNXR136216

58. isoheptadecanoyl-CDPdiacylglycerol-serine O-phosphatidyltransferase, EC 2.7.8.8
   L-Serine + CDP-1,2-diisoheptadecanoylglycerol => CMP + 2 H+ + Diisoheptadecanoylphosphatidylserine  (cytosol)
   Genes: bin48.fa_assembly.RAST.CDS.193_mRNA and bin48.fa_assembly.RAST.CDS.193
   MetaNetX MNXR136222

59. isoheptadecanoyl-phosphatidylserine decarboxylase, EC 4.1.1.65
   2 H+ + Diisoheptadecanoylphosphatidylserine => CO2 + Diisoheptadecanoylphosphatidylethanolamine  (cytosol)
   Genes: bin48.fa_assembly.RAST.CDS.335_mRNA and bin48.fa_assembly.RAST.CDS.335
   MetaNetX MNXR136228

60. 10-methyl-3-oxo-dodecanoyl-ACP:NADP+ oxidoreductase, EC 1.1.1.0
   NADPH + H+ + 10-methyl-3-oxo-dodecanoyl-ACP <=> NADP + 10-methyl-3-hydroxy-dodecanoyl-ACP  (cytosol)
   Genes: bin48.fa_assembly.RAST.CDS.128_mRNA and bin48.fa_assembly.RAST.CDS.128
   MetaNetX MNXR134869

61. 10-methyl-3-hydroxy-dodecanoyl-ACP hydro-lyase, EC 4.2.1.0
   10-methyl-3-hydroxy-dodecanoyl-ACP <=> H2O + 10-methyl-trans-dodec-2-enoyl-ACP  (cytosol)
   Genes: bin48.fa_assembly.RAST.CDS.543
   MetaNetX MNXR134870

62. 12-methyl-3-oxo-tridecanoyl-ACP:NADP+ oxidoreductase, EC 1.1.1.0
   NADPH + H+ + 12-methyl-3-oxo-tridecanoyl-ACP <=> NADP + 12-methyl-3-hydroxy-tridecanoyl-ACP  (cytosol)
   Genes: bin48.fa_assembly.RAST.CDS.128_mRNA and bin48.fa_assembly.RAST.CDS.128
   MetaNetX MNXR134923

63. 4-(phosphonooxy)threonine:NAD oxidoreductase, EC 1.1.1.262
   NAD + 4-(Phosphonooxy)-threonine => NADH + CO2 + 3-Amino-2-oxopropyl phosphate  (cytosol)
   Genes: bin48.fa_assembly.RAST.CDS.77 and bin48.fa_assembly.RAST.CDS.77_mRNA
   Rhea 32278; KEGG R05837; MetaNetX MNXR109874

64. trans,trans,cis-geranylgeranyl-diphosphate:isopentenyl-diphosphategeranylgeranylcistransferase, EC 2.5.1.-, 2.5.1.31
   Isopentenyldiphosphate + trans,trans,cis-Geranylgeranyl diphosphate => PPi + H+ + ditrans,dicis-Pentaprenyl diphosphate  (cytosol)
   Genes: bin48.fa_assembly.RAST.CDS.177_mRNA and bin48.fa_assembly.RAST.CDS.177
   KEGG R08748; MetaNetX MNXR112247

65. ditrans,dicis-pentaprenyl-diphosphate:isopentenyl-diphosphatepentaprenylcistransferase, EC 2.5.1.-, 2.5.1.31
   Isopentenyldiphosphate + ditrans,dicis-Pentaprenyl diphosphate => PPi + H+ + ditrans,tricis-Hexaprenyl diphosphate  (cytosol)
   Genes: bin48.fa_assembly.RAST.CDS.177_mRNA and bin48.fa_assembly.RAST.CDS.177
   KEGG R08749; MetaNetX MNXR112248

66. ditrans,tricis-hexaprenyl-diphosphate:isopentenyl-diphosphatehexaprenylcistransferase, EC 2.5.1.-, 2.5.1.31
   Isopentenyldiphosphate + ditrans,tricis-Hexaprenyl diphosphate => PPi + H+ + ditrans,tetracis-Heptaprenyl diphosphate  (cytosol)
   Genes: bin48.fa_assembly.RAST.CDS.177_mRNA and bin48.fa_assembly.RAST.CDS.177
   KEGG R08750; MetaNetX MNXR112249

67. ditrans,tetracis-heptaprenyl-diphosphate:isopentenyl-diphosphateheptaprenylcistransferase, EC 2.5.1.-, 2.5.1.31
   Isopentenyldiphosphate + ditrans,tetracis-Heptaprenyl diphosphate => PPi + H+ + ditrans,pentacis-Octaprenyl diphosphate  (cytosol)
   Genes: bin48.fa_assembly.RAST.CDS.177_mRNA and bin48.fa_assembly.RAST.CDS.177
   KEGG R08751; MetaNetX MNXR112250

68. ditrans,pentacis-octaprenyl-diphosphate:isopentenyl-diphosphateoctaprenylcistransferase, EC 2.5.1.-, 2.5.1.31
   Isopentenyldiphosphate + ditrans,pentacis-Octaprenyl diphosphate => PPi + H+ + ditrans,hexacis-Nonaprenyl diphosphate  (cytosol)
   Genes: bin48.fa_assembly.RAST.CDS.177_mRNA and bin48.fa_assembly.RAST.CDS.177
   KEGG R08752; MetaNetX MNXR112251

69. ditrans,hexacis-nonaprenyl-diphosphate:isopentenyl-diphosphatenonaprenylcistransferase, EC 2.5.1.-, 2.5.1.31
   Isopentenyldiphosphate + ditrans,hexacis-Nonaprenyl diphosphate => PPi + H+ + all trans Decaprenyl diphosphate  (cytosol)
   Genes: bin48.fa_assembly.RAST.CDS.177_mRNA and bin48.fa_assembly.RAST.CDS.177
   KEGG R08753; MetaNetX MNXR139637, MNXR112252

70. di-trans,poly-cis-decaprenyl-diphosphate:isopentenyl-diphosphate undecaprenylcistransferase, EC 2.5.1.-, 2.5.1.31
   Isopentenyldiphosphate + all trans Decaprenyl diphosphate => PPi + H+ + Bactoprenyl diphosphate  (cytosol)
   Genes: bin48.fa_assembly.RAST.CDS.177_mRNA and bin48.fa_assembly.RAST.CDS.177
   Rhea 18252; KEGG R07269; MetaNetX MNXR110952, MNXR139515

71. rxn04132
   H2O + 5-Hydroxyisourate => CO2 + H+ + (R)-Allantoin  (cytosol)
   KEGG R06063; MetaNetX MNXR110012

72. rxn04133
   H2O + 5-Hydroxyisourate => CO2 + H+ + Allantoin  (cytosol)
   KEGG R06064; MetaNetX MNXR110013, MNXR134600

73. RXN-13329
   NH3 + Glyoxalate => H2O + Iminoglycine  (cytosol)
   Rhea 33348, 33350; KEGG R10245; MetaNetX MNXR113603

74. rxn12008, EC 2.5.1.-
   all-trans-Heptaprenyl diphosphate + Isopentenyldiphosphate => Farnesylfarnesylgeraniol + PPi + H+  (cytosol)
   KEGG R05611; MetaNetX MNXR109713

75. stearoyl-cardiolipin synthase
   2 Phosphatidylglycerol dioctadecanoyl => Glycerol + Stearoylcardiolipin (B. subtilis)  (cytosol)
   MetaNetX MNXR136332

76. NAD kinase (dGTP), EC 2.7.1.23
   NADP + H+ + dGDP => NAD + dGTP  (cytosol)
   MetaNetX MNXR101885

77. DNA synthesis
   0.516638 dATP + 0.516638 dGTP + 0.516638 dCTP + 0.516638 TTP => DNA + 2.06655 PPi  (cytosol)
   Genes: bin48.fa_assembly.RAST.CDS.165 and bin48.fa_assembly.RAST.CDS.454_mRNA and bin48.fa_assembly.RAST.CDS.1259_mRNA and bin48.fa_assembly.RAST.CDS.926_mRNA and bin48.fa_assembly.RAST.CDS.454 and bin48.fa_assembly.RAST.CDS.1174_mRNA and bin48.fa_assembly.RAST.CDS.482_mRNA and bin48.fa_assembly.RAST.CDS.579_mRNA and bin48.fa_assembly.RAST.CDS.165_mRNA and bin48.fa_assembly.RAST.CDS.53 and bin48.fa_assembly.RAST.CDS.1259 and bin48.fa_assembly.RAST.CDS.53_mRNA and bin48.fa_assembly.RAST.CDS.579 and bin48.fa_assembly.RAST.CDS.926 and bin48.fa_assembly.RAST.CDS.1174 and bin48.fa_assembly.RAST.CDS.482
   MetaNetX MNXR142134

78. acetyl-phosphate ammonia:thioredoxin disulfide oxidoreductase(glycine-forming), EC 1.21.4.2
   H2O + NH3 + Acetylphosphate + trdox => Phosphate + Glycine + H+ + trdrd  (cytosol)
   Rhea 12235; KEGG R07226

79. Protein synthesis (B. subtilis)
   0.388589 L-Glutamate + 27.685 H2O + 35.595 ATP + 0.904338 Glycine + 0.759012 L-Alanine + 0.506271 L-Lysine + 0.356206 L-Aspartate + 0.437557 L-Arginine + 0.388589 L-Glutamine + 0.318295 L-Serine + 0.226677 L-Methionine + 0.0837204 L-Tryptophan + 0.274066 L-Phenylalanine + 0.21404 L-Tyrosine + 0.135058 L-Cysteine + 0.665814 L-Leucine + 0.140587 L-Histidine + 0.326983 L-Proline + 0.356206 L-Asparagine + 0.624744 L-Valine + 0.374372 L-Threonine + 0.428869 L-Isoleucine => Protein + 35.595 ADP + 35.595 Phosphate + 35.595 H+  (cytosol)
   Genes: bin48.fa_assembly.RAST.CDS.338 and bin48.fa_assembly.RAST.CDS.46 and bin48.fa_assembly.RAST.CDS.182_mRNA and bin48.fa_assembly.RAST.CDS.303 and bin48.fa_assembly.RAST.CDS.41 and bin48.fa_assembly.RAST.CDS.1160_mRNA and bin48.fa_assembly.RAST.CDS.303_mRNA and bin48.fa_assembly.RAST.CDS.19_mRNA and bin48.fa_assembly.RAST.CDS.280_mRNA and bin48.fa_assembly.RAST.CDS.932 and bin48.fa_assembly.RAST.CDS.924 and bin48.fa_assembly.RAST.CDS.338_mRNA and bin48.fa_assembly.RAST.CDS.45_mRNA and bin48.fa_assembly.RAST.CDS.258_mRNA and bin48.fa_assembly.RAST.CDS.48 and bin48.fa_assembly.RAST.CDS.246 and bin48.fa_assembly.RAST.CDS.286 and bin48.fa_assembly.RAST.CDS.286_mRNA and bin48.fa_assembly.RAST.CDS.43 and bin48.fa_assembly.RAST.CDS.1215_mRNA and bin48.fa_assembly.RAST.CDS.825 and bin48.fa_assembly.RAST.CDS.933 and bin48.fa_assembly.RAST.CDS.1127_mRNA and bin48.fa_assembly.RAST.CDS.41_mRNA and bin48.fa_assembly.RAST.CDS.280 and bin48.fa_assembly.RAST.CDS.1121_mRNA and bin48.fa_assembly.RAST.CDS.40_mRNA and bin48.fa_assembly.RAST.CDS.932_mRNA and bin48.fa_assembly.RAST.CDS.377_mRNA and bin48.fa_assembly.RAST.CDS.182 and bin48.fa_assembly.RAST.CDS.1215 and bin48.fa_assembly.RAST.CDS.614_mRNA and bin48.fa_assembly.RAST.CDS.1121 and bin48.fa_assembly.RAST.CDS.1160 and bin48.fa_assembly.RAST.CDS.824 and bin48.fa_assembly.RAST.CDS.810_mRNA and bin48.fa_assembly.RAST.CDS.42_mRNA and bin48.fa_assembly.RAST.CDS.586 and bin48.fa_assembly.RAST.CDS.925 and bin48.fa_assembly.RAST.CDS.46_mRNA and bin48.fa_assembly.RAST.CDS.586_mRNA and bin48.fa_assembly.RAST.CDS.824_mRNA and bin48.fa_assembly.RAST.CDS.43_mRNA and bin48.fa_assembly.RAST.CDS.933_mRNA and bin48.fa_assembly.RAST.CDS.656 and bin48.fa_assembly.RAST.CDS.377 and bin48.fa_assembly.RAST.CDS.923 and bin48.fa_assembly.RAST.CDS.923_mRNA and bin48.fa_assembly.RAST.CDS.656_mRNA and bin48.fa_assembly.RAST.CDS.810 and bin48.fa_assembly.RAST.CDS.45 and bin48.fa_assembly.RAST.CDS.19 and bin48.fa_assembly.RAST.CDS.925_mRNA and bin48.fa_assembly.RAST.CDS.1127 and bin48.fa_assembly.RAST.CDS.40 and bin48.fa_assembly.RAST.CDS.825_mRNA and bin48.fa_assembly.RAST.CDS.183 and bin48.fa_assembly.RAST.CDS.246_mRNA and bin48.fa_assembly.RAST.CDS.258 and bin48.fa_assembly.RAST.CDS.261_mRNA and bin48.fa_assembly.RAST.CDS.42 and bin48.fa_assembly.RAST.CDS.614 and bin48.fa_assembly.RAST.CDS.261 and bin48.fa_assembly.RAST.CDS.48_mRNA
   MetaNetX MNXR134852

80. Hexadecanoyl-[acyl-carrier protein]:malonyl-CoA  C-acyltransferase
   NADH + H+ + Hexadecenoyl-ACP => NAD + Palmitoyl-ACP  (cytosol)
   MetaNetX MNXR137755

81. 2-Acetolactate pyruvate-lyase (carboxylating), EC 2.2.1.6
   Pyruvate + 2-Hydroxyethyl-ThPP => TPP + ALCTT  (cytosol)
   KEGG R03050; MetaNetX MNXR107912

82. 2-Acetolactate methylmutase, EC 5.4.99.3
   ALCTT => 2-Oxo-3-hydroxyisovalerate  (cytosol)
   KEGG R03052; MetaNetX MNXR107914